The Consensus Genome-Scale Metabolic Model of Yeast (hongzhonglu/digital_cell_course): Histidine metabolism
Organism: Saccharomyces cerevisiae S288C
11 reactions and 8 genes.

1. ATP phosphoribosyltransferase, EC 2.4.2.17
   ATP + PRPP → 5-phosphoribosyl-ATP + diphosphate  (cytoplasm)
   Genes: HIS1 [YER055C]

2. phosphoribosyl-ATP pyrophosphatase, EC 1.1.1.23, 3.5.4.19, 3.6.1.31
   5-phosphoribosyl-ATP + H2O → 1-(5-phosphoribosyl)-5'-AMP + diphosphate + H+  (cytoplasm)
   Genes: HIS4 [YCL030C]

3. phosphoribosyl-AMP cyclohydrolase, EC 1.1.1.23, 3.5.4.19, 3.6.1.31
   1-(5-phosphoribosyl)-5'-AMP + H2O → 1-(5-phospho-D-ribosyl)-5-[(5-phospho-D-ribosylamino)methylideneamino]imidazole-4-carboxamide  (cytoplasm)
   Genes: HIS4 [YCL030C]
   Evidence: PMID 7049842

4. 1-(5-phosphoribosyl)-5-[(5-phosphoribosylamino)methylideneamino)imidazole-4-carboxamide isomerase, EC 5.3.1.16
   1-(5-phospho-D-ribosyl)-5-[(5-phospho-D-ribosylamino)methylideneamino]imidazole-4-carboxamide → 5-[(5-phospho-1-deoxy-D-ribulos-1-ylamino)methylideneamino]-1-(5-phospho-D-ribosyl)imidazole-4-carboxamide  (cytoplasm)
   Genes: HIS6 [YIL020C]

5. Imidazole-glycerol-3-phosphate synthase, EC 2.4.2.-, 4.1.3.-
   5-[(5-phospho-1-deoxy-D-ribulos-1-ylamino)methylideneamino]-1-(5-phospho-D-ribosyl)imidazole-4-carboxamide + L-glutamine → AICAR + D-erythro-1-(imidazol-4-yl)glycerol 3-phosphate + H+ + L-glutamate  (cytoplasm)
   Genes: HIS7 [YBR248C]

6. imidazoleglycerol-phosphate dehydratase, EC 4.2.1.19
   D-erythro-1-(imidazol-4-yl)glycerol 3-phosphate → 3-(imidazol-4-yl)-2-oxopropyl dihydrogen phosphate + H2O  (cytoplasm)
   Genes: HIS3 [YOR202W]

7. histidinol-phosphate transaminase, EC 2.6.1.9
   3-(imidazol-4-yl)-2-oxopropyl dihydrogen phosphate + L-glutamate → 2-oxoglutarate + L-histidinol phosphate  (cytoplasm)
   Genes: HIS5 [YIL116W]

8. histidinol-phosphatase, EC 3.1.3.15
   H2O + L-histidinol phosphate → L-histidinol + phosphate  (cytoplasm)
   Genes: HIS2 [YFR025C]

9. histidinol dehydrogenase, EC 1.1.1.23, 3.5.4.19, 3.6.1.31
   H2O + L-histidinol + 2 NAD → 3 H+ + L-histidine + 2 NADH  (cytoplasm)
   Genes: HIS4 [YCL030C]

10. hnRNP arginine N-methyltransferase, EC 2.1.1.-
   L-histidine + S-adenosyl-L-methionine → H+ + N(pros)-methyl-L-histidine + S-adenosyl-L-homocysteine  (cytoplasm)
   Genes: HMT1 [YBR034C]
   Evidence: PMID 8647869
   Note: MetaNetX ID curated (PR #220)

11. raffinose invertase
   H2O + raffinose → D-fructose + melibiose  (extracellular)
   Evidence: PMID 4967422
   Note: model.S(612,2007) curated (PR #222)